Ubiquinone and other terpenoid-quinone biosynthesis in Staphylococcus aureus M0415
Subsystem of AGORA2 Staphylococcus aureus M0415, a genome-scale metabolic model of Staphylococcus aureus M0415, version 2.01. It holds 24 reactions and 12 genes.

- 4-hydroxybenzoate + all-trans-Octaprenyl diphosphate -> 3-Octaprenyl-4-hydroxybenzoate + Diphosphate in the cytosol. Hydroxybenzoate octaprenyltransferase (EC 2.5.1.39), no gene assigned.
- 3-Octaprenyl-4-hydroxybenzoate + H+ -> 2-Octaprenylphenol + CO2 in the cytosol. Octaprenyl-hydroxybenzoate decarboxylase (EC 4.1.1.-), no gene assigned.
- 2-Octaprenylphenol + 2 ATP + 3 H2O + NAD+ -> 2-Octaprenyl-6-hydroxyphenol + 2 ADP + 3 H+ + NADH + 2 phosphate in the cytosol. 2-Octaprenylphenol hydroxylase (anaerobic), no gene assigned.
- 2-Octaprenyl-6-hydroxyphenol + S-Adenosyl-L-methionine -> 2-Octaprenyl-6-methoxyphenol + S-Adenosyl-L-homocysteine + H+ in the cytosol. 2-octaprenyl-6-hydroxyphenol methylase (EC 2.1.1.222, 2.1.1.64), no gene assigned.
- 2-Octaprenyl-6-methoxyphenol + 2 ATP + 3 H2O + NAD+ -> 2-Octaprenyl-6-methoxy-1,4-benzoquinol + 2 ADP + 3 H+ + NADH + 2 phosphate in the cytosol. 2-octaprenyl-6-methoxyphenol hydroxylase (anaerobic) (EC 1.14.13.-), no gene assigned.
- 2-Octaprenyl-6-methoxy-1,4-benzoquinol + S-Adenosyl-L-methionine -> 2-Octaprenyl-3-methyl-6-methoxy- 1,4-benzoquinol + S-Adenosyl-L-homocysteine + H+ in the cytosol. 2-Octaprenyl-6-methoxy-benzoquinol methylase (EC 2.1.1.201), no gene assigned.
- 2-Octaprenyl-3-methyl-6-methoxy- 1,4-benzoquinol + 2 ATP + 3 H2O + NAD+ -> 2-Octaprenyl-3-methyl-5-hydroxy-6-methoxy-1,4-benzoquinol + 2 ADP + 3 H+ + NADH + 2 phosphate in the cytosol. 2-Octaprenyl-3-methyl-6-methoxy-1,4-benzoquinol hydroxylase (anaerobic) (EC 1.14.13.-), no gene assigned.
- 2-Octaprenyl-3-methyl-5-hydroxy-6-methoxy-1,4-benzoquinol + S-Adenosyl-L-methionine -> S-Adenosyl-L-homocysteine + H+ + Ubiquinol-8 in the cytosol. 3-Dimethylubiquinonol 3-methyltransferase (EC 2.1.1.64), no gene assigned.
- S-Adenosyl-L-homocysteine + Menaquinol 7 + NADP+ -> 2-Demethylmenaquinone 7 + S-Adenosyl-L-methionine + NADPH in the cytosol. S-adenosylmethione,2-demthylmenaquinone methyltransferase (menaquinone 7), no gene assigned.
- 2-Demethylmenaquinone 7 + CO2 + NADH + Diphosphate -> 1,4-Dihydroxy-2-naphthoate + all-trans-Heptaprenyl diphosphate + NAD+ in the cytosol. 1,4-dihydroxy-2-naphthoate polyprenyltransferase (EC 2.5.1.74), no gene assigned.
- 1,4-Dihydroxy-2-naphthoate + all-trans-Octaprenyl diphosphate -> 2-Demethylmenaquinone 8 + CO2 + H+ + Diphosphate in the cytosol. 1,4-dihydroxy-2-naphthoate octaprenyltransferase, encoded by 1224930.3.1611.peg.
- 2-Demethylmenaquinone 8 + S-Adenosyl-L-methionine <-> S-Adenosyl-L-homocysteine + H+ + Menaquinone 8 in the cytosol. S-adenosylmethione:2-demthylmenaquinone methyltransferase (menaquinone 8), encoded by 1224930.3.897.peg or 1224930.3.2132.peg.
- 1,4-Dihydroxy-2-naphthoate + H+ + all-trans-Octaprenyl diphosphate -> 2-Demethylmenaquinol 8 + CO2 + Diphosphate in the cytosol. 1,4-dihydroxy-2-naphthoate octaprenyltransferase (EC 2.5.1.74), no gene assigned.
- 2-Demethylmenaquinol 8 + S-Adenosyl-L-methionine -> S-Adenosyl-L-homocysteine + H+ + Menaquinol 8 in the cytosol. S-adenosylmethione:2-demthylmenaquinole methyltransferase (menaquinone 8) (EC 2.1.1.163), no gene assigned.
- 2-Oxoglutarate + H+ + Isochorismate <-> 2-Succinyl-6-hydroxy-2,4-cyclohexadiene-1-carboxylate + CO2 + Pyruvate in the cytosol. 2 succinyl 6 hydroxy 2 4 cyclohexadiene 1 carboxylate synthase (EC 4.2.99.20, 2.2.1.9), no gene assigned.
- 2-Succinyl-6-hydroxy-2,4-cyclohexadiene-1-carboxylate -> H2O + o-Succinylbenzoate in the cytosol. O-succinylbenzoate-CoA synthase (EC 4.2.1.-), encoded by 1224930.3.2444.peg.
- ATP + CoA + o-Succinylbenzoate -> AMP + Diphosphate + O-Succinylbenzoyl-CoA in the cytosol. o-succinylbenzoate-CoA ligase (EC 6.2.1.26), encoded by 1224930.3.2445.peg.
- H+ + O-Succinylbenzoyl-CoA -> 1,4-Dihydroxy-2-naphthoyl-CoA + H2O in the cytosol. 1,4-dihydroxy-2-naphthoyl-CoA synthase, encoded by B963_RS12215.
- 1,4-Dihydroxy-2-naphthoyl-CoA + H2O -> CoA + 1,4-Dihydroxy-2-naphthoate + H+ in the cytosol. 1,4-dihydroxy-2-naphthoyl-CoA hydrolase, encoded by 1224930.3.1516.peg.
- O-Succinylbenzoyl-CoA -> CoA + 1,4-Dihydroxy-2-naphthoate in the cytosol. naphthoate synthase (EC 4.1.3.36), encoded by 1224930.3.1615.peg.
- 4-hydroxybenzoate + Pyruvate <-> chorismate in the cytosol. 4-hydroxybenzoate:pyruvate ligase, reversible, no gene assigned.
- chorismate <-> Isochorismate in the cytosol. isochorismate synthase (EC 5.4.99.6), encoded by 1224930.3.1612.peg.
- 2-Oxoglutarate + H+ + Isochorismate -> 2-Succinyl-5-enolpyruvyl-6-hydroxy-3-cyclohexene-1-carboxylate + CO2 in the cytosol. 2-succinyl-5-enolpyruvyl-6-hydroxy-3-cyclohexene-1-carboxylic-acid synthase (EC 2.2.1.9), encoded by 1224930.3.1613.peg.
- 2-Succinyl-5-enolpyruvyl-6-hydroxy-3-cyclohexene-1-carboxylate -> 2-Succinyl-6-hydroxy-2,4-cyclohexadiene-1-carboxylate + Pyruvate in the cytosol. 2-succinyl-6-hydroxy-2,4-cyclohexadiene-1-carboxylate synthase (EC 4.2.99.20), encoded by 1224930.3.1614.peg or 1224930.3.1995.peg.

Genes: 1224930.3.897.peg, 1224930.3.2132.peg, 1224930.3.1611.peg, B963_RS12215, 1224930.3.1612.peg, 1224930.3.1516.peg, 1224930.3.1615.peg, 1224930.3.1613.peg, 1224930.3.1614.peg, 1224930.3.1995.peg, 1224930.3.2445.peg, 1224930.3.2444.peg